Transport, Outer Membrane Porin in an organism or community that the file does not name
Subsystem of mcapsBath (ChristianLieven/memote-m-capsulatus), a genome-scale metabolic model of an organism or community that the file does not name. It holds 33 reactions.
The model file names no subsystems; reactions are grouped by the subsystem or pathway that their identifiers have in BiGG, VMH, KEGG or MetaCyc, so a group may be only a fragment of its pathway.

1. Diffusion of Nitrate between Extracellular and Periplasm
   Nitrate [extracellular] => nitrate [periplasm]

2. H2O transport via diffusion (extracellular to periplasm)
   H2O [extracellular] <=> H2O [periplasm]

3. dioxygen transport via diffusion (extracellular to periplasm)
   dioxygen [extracellular] <=> dioxygen [periplasm]

4. methanol transport via diffusion (extracellular to periplasm)
   methanol [extracellular] <=> methanol [periplasm]

5. formaldehyde transport via diffusion (extracellular to periplasm)
   formaldehyde [extracellular] <=> formaldehyde [periplasm]

6. H(+) transport via diffusion (extracellular to periplasm)
   H(+) [extracellular] <=> H(+) [periplasm]

7. fe2_p transport via diffusion (extracellular to periplasm)
   fe2_p [extracellular] <=> Fe2+ [periplasm]

8. Ammonium transport via diffusion (extracellular to periplasm)
   Ammonium [extracellular] <=> Ammonium [periplasm]

9. nitric oxide transport via diffusion (extracellular to periplasm)
   nitric oxide [extracellular] <=> nitric oxide [periplasm]

10. dinitrogen oxide transport via diffusion (extracellular to periplasm)
   dinitrogen oxide [extracellular] <=> dinitrogen oxide [periplasm]

11. nitrite transport via diffusion (extracellular to periplasm)
   nitrite [extracellular] <=> nitrite [periplasm]

12. Arsenite transport via diffusion (extracellular to periplasm)
   Arsenite [extracellular] <=> Arsenite [periplasm]

13. Cl(-) transport via diffusion (extracellular to periplasm)
   Cl(-) [extracellular] <=> Cl(-) [periplasm]

14. Ca(2+) transport via diffusion (extracellular to periplasm), EC 3.6.3.8
   Ca(2+) [extracellular] <=> Ca(2+) [periplasm]

15. K(+) transport via diffusion (extracellular to periplasm)
   K(+) [extracellular] <=> K(+) [periplasm]

16. Cadmium transport via diffusion (extracellular to periplasm)
   Cadmium [extracellular] <=> Cadmium [periplasm]

17. Co(2+) transport via diffusion (extracellular to periplasm)
   Co(2+) [extracellular] <=> Co(2+) [periplasm]

18. Nickel transport via diffusion (extracellular to periplasm)
   Nickel [extracellular] <=> Nickel [periplasm]

19. Mg(2+) transport via diffusion (extracellular to periplasm)
   Mg(2+) [extracellular] <=> Mg(2+) [periplasm]

20. phosphate transport via diffusion (extracellular to periplasm)
   phosphate [extracellular] <=> phosphate [periplasm]

21. fumarate(2-) transport via diffusion (extracellular to periplasm)
   fumarate(2-) [extracellular] <=> fumarate(2-) [periplasm]

22. orotate transport via diffusion (extracellular to periplasm)
   orotate [extracellular] <=> orotate [periplasm]

23. succinate(2-) transport via diffusion (extracellular to periplasm)
   succinate(2-) [extracellular] <=> succinate(2-) [periplasm]

24. pyruvate transport via diffusion (extracellular to periplasm)
   pyruvate [extracellular] <=> pyruvate [periplasm]

25. adenine transport via diffusion (extracellular to periplasm)
   adenine [extracellular] <=> adenine [periplasm]

26. 9H-xanthine transport via diffusion (extracellular to periplasm)
   9H-xanthine [extracellular] <=> 9H-xanthine [periplasm]

27. Cu2+ transport via diffusion (extracellular to periplasm)
   Cu2+ [extracellular] <=> Cu2+ [periplasm]

28. Glycerol transport via diffusion (extracellular to periplasm)
   Glycerol [extracellular] <=> Glycerol [periplasm]

29. sulfate transport via diffusion (extracellular to periplasm)
   sulfate [extracellular] <=> sulfate [periplasm]

30. putrescine transport via diffusion (extracellular to periplasm)
   putrescine [extracellular] <=> putrescine [periplasm]

31. spermidine(3+) transport via diffusion (extracellular to periplasm)
   spermidine(3+) [extracellular] <=> spermidine(3+) [periplasm]

32. urea_c transport via diffusion (extracellular to periplasm)
   urea_c [extracellular] <=> urea_c [periplasm]

33. trioxidosulfanidosulfate(1-) transport via diffusion (extracellular to periplasm)
   trioxidosulfanidosulfate(1-) [extracellular] <=> trioxidosulfanidosulfate(1-) [periplasm]